EMBL GEMs Parascardovia denticolens DSM 10105 JCM 12538: Folate Metabolism
Organism: Parascardovia denticolens DSM 10105 JCM 12538
9 reactions and 6 genes.
The model file names no subsystems; reactions are grouped by the subsystem or pathway that their identifiers have in BiGG, VMH, KEGG or MetaCyc, so a group may be only a fragment of its pathway.

1. Folate reductase (FOLR2), EC 1.5.1.3
   Nicotinamide adenine dinucleotide phosphate - reduced + Folate => 7,8-Dihydrofolate + Nicotinamide adenine dinucleotide phosphate  (cytosol)
   Genes: WP_006288879.1

2. Formate-tetrahydrofolate ligase (FTHFLi), EC 6.3.4.3
   ATP + Formate + 5,6,7,8-Tetrahydrofolate => 10-Formyltetrahydrofolate + ADP + Phosphate  (cytosol)
   Genes: WP_006289480.1

3. Methenyltetrahydrofolate cyclohydrolase (MTHFC), EC 3.5.4.9
   H2O + 5,10-Methenyltetrahydrofolate <=> 10-Formyltetrahydrofolate + H+  (cytosol)
   Genes: WP_006289074.1 or WP_006289480.1

4. Glycolaldehyde dehydrogenase (GCALDD), EC 1.2.1.21
   Glycolaldehyde + H2O + Nicotinamide adenine dinucleotide => Glycolate + 2 H+ + Nicotinamide adenine dinucleotide - reduced  (cytosol)

5. Glycine Cleavage System (GLYCL), EC 2.1.2.10
   Glycine + Nicotinamide adenine dinucleotide + 5,6,7,8-Tetrahydrofolate => CO2 + 5,10-Methylenetetrahydrofolate + Nicotinamide adenine dinucleotide - reduced + Ammonium  (cytosol)
   Genes: WP_048349443.1

6. Methylenetetrahydrofolate dehydrogenase (NADP) (MTHFD), EC 1.5.1.5
   5,10-Methylenetetrahydrofolate + Nicotinamide adenine dinucleotide phosphate <=> 5,10-Methenyltetrahydrofolate + Nicotinamide adenine dinucleotide phosphate - reduced  (cytosol)
   Genes: WP_006289074.1

7. Methylenetetrahydrofolate dehydrogenase  NAD (MTHFD2i), EC 1.5.1.15
   5,10-Methylenetetrahydrofolate + Nicotinamide adenine dinucleotide => 5,10-Methenyltetrahydrofolate + Nicotinamide adenine dinucleotide - reduced  (cytosol)
   Genes: WP_006289074.1

8. 2-amino-4-hydroxy-6-hydroxymethyldihydropteridine diphosphokinase (HPPK)
   ATP + 2 Amino 4 hydroxy 6 hydroxymethyl 7 8 dihydropteridine => AMP + H+ + 2 Amino 4 hydroxy 6 hydroxymethyl 7 8 dihydropteridine diphosphate  (cytosol)
   Genes: WP_006290242.1

9. Dihydropteroate synthase (FOLD3), EC 2.5.1.15
   4-Aminobenzoate + 2 Amino 4 hydroxy 6 hydroxymethyl 7 8 dihydropteridine diphosphate => Dihydropteroate + Diphosphate  (cytosol)
   Genes: WP_006288890.1 or WP_006290242.1